One subsystem of Mus musculus (SchroederLabWSU/ecMMU1868-TPS), a genome-scale metabolic model of Mus musculus: 1583 reactions and 54 genes (part 4 of 9).

- L-Carnitine [mitochondrion] + 6Z,9Z-Octadecadienoylcarnitine [cytoplasm] + 13.5719 prot_Q8VDE6 [cytoplasm] -> L-Carnitine [cytoplasm] + 6Z,9Z-Octadecadienoylcarnitine [mitochondrion]. HMR 2673, encoded by Slc22a26.
- L-Carnitine [cytoplasm] + 6Z,9Z-Octadecadienoylcarnitine [mitochondrion] + 13.5719 prot_Q8VDE6 [cytoplasm] -> L-Carnitine [mitochondrion] + 6Z,9Z-Octadecadienoylcarnitine [cytoplasm]. HMR 2673 (reversible), encoded by Slc22a26.
- L-Carnitine [mitochondrion] + 6Z,9Z-Octadecadienoylcarnitine [cytoplasm] + 1.24268 prot_Q8BWE8 [cytoplasm] -> L-Carnitine [cytoplasm] + 6Z,9Z-Octadecadienoylcarnitine [mitochondrion]. HMR 2673, encoded by Slc22a28.
- L-Carnitine [cytoplasm] + 6Z,9Z-Octadecadienoylcarnitine [mitochondrion] + 1.24268 prot_Q8BWE8 [cytoplasm] -> L-Carnitine [mitochondrion] + 6Z,9Z-Octadecadienoylcarnitine [cytoplasm]. HMR 2673 (reversible), encoded by Slc22a28.
- L-Carnitine [mitochondrion] + 6Z,9Z-Octadecadienoylcarnitine [cytoplasm] + 3.94468 prot_Q76M72 [cytoplasm] -> L-Carnitine [cytoplasm] + 6Z,9Z-Octadecadienoylcarnitine [mitochondrion]. HMR 2673, encoded by Slc22a27.
- L-Carnitine [cytoplasm] + 6Z,9Z-Octadecadienoylcarnitine [mitochondrion] + 3.94468 prot_Q76M72 [cytoplasm] -> L-Carnitine [mitochondrion] + 6Z,9Z-Octadecadienoylcarnitine [cytoplasm]. HMR 2673 (reversible), encoded by Slc22a27.
- L-Carnitine [mitochondrion] + 6Z,9Z-Octadecadienoylcarnitine [cytoplasm] + 1.49338 prot_A0JNU1 [cytoplasm] -> L-Carnitine [cytoplasm] + 6Z,9Z-Octadecadienoylcarnitine [mitochondrion]. HMR 2673, encoded by Slc22a29.
- L-Carnitine [cytoplasm] + 6Z,9Z-Octadecadienoylcarnitine [mitochondrion] + 1.49338 prot_A0JNU1 [cytoplasm] -> L-Carnitine [mitochondrion] + 6Z,9Z-Octadecadienoylcarnitine [cytoplasm]. HMR 2673 (reversible), encoded by Slc22a29.
- L-Carnitine [mitochondrion] + 6Z,9Z-Octadecadienoylcarnitine [cytoplasm] + 25.5549 prot_A0A3B2WB35 [cytoplasm] -> L-Carnitine [cytoplasm] + 6Z,9Z-Octadecadienoylcarnitine [mitochondrion]. HMR 2673, encoded by Slc22a1.
- L-Carnitine [cytoplasm] + 6Z,9Z-Octadecadienoylcarnitine [mitochondrion] + 25.5549 prot_A0A3B2WB35 [cytoplasm] -> L-Carnitine [mitochondrion] + 6Z,9Z-Octadecadienoylcarnitine [cytoplasm]. HMR 2673 (reversible), encoded by Slc22a1.
- L-Carnitine [mitochondrion] + 6Z,9Z-Octadecadienoylcarnitine [cytoplasm] + 5.36892 prot_Q7TPW6 [cytoplasm] -> L-Carnitine [cytoplasm] + 6Z,9Z-Octadecadienoylcarnitine [mitochondrion]. HMR 2673, encoded by Slc25a20.
- L-Carnitine [cytoplasm] + 6Z,9Z-Octadecadienoylcarnitine [mitochondrion] + 5.36892 prot_Q7TPW6 [cytoplasm] -> L-Carnitine [mitochondrion] + 6Z,9Z-Octadecadienoylcarnitine [cytoplasm]. HMR 2673 (reversible), encoded by Slc25a20.
- L-Carnitine [mitochondrion] + 6Z,9Z-Octadecadienoylcarnitine [cytoplasm] + 0.415778 prot_Q8BL03 [cytoplasm] -> L-Carnitine [cytoplasm] + 6Z,9Z-Octadecadienoylcarnitine [mitochondrion]. HMR 2673, encoded by Slc25a29.
- L-Carnitine [cytoplasm] + 6Z,9Z-Octadecadienoylcarnitine [mitochondrion] + 0.415778 prot_Q8BL03 [cytoplasm] -> L-Carnitine [mitochondrion] + 6Z,9Z-Octadecadienoylcarnitine [cytoplasm]. HMR 2673 (reversible), encoded by Slc25a29.
- Nonadecanoylcarnitine [cytoplasm] + L-Carnitine [mitochondrion] + 7.77998 prot_Q8VCA0 [cytoplasm] -> Nonadecanoylcarnitine [mitochondrion] + L-Carnitine [cytoplasm]. HMR 2676 (reversible), encoded by Slc22a19.
- Nonadecanoylcarnitine [mitochondrion] + L-Carnitine [cytoplasm] + 7.77998 prot_Q8VCA0 [cytoplasm] -> Nonadecanoylcarnitine [cytoplasm] + L-Carnitine [mitochondrion]. HMR 2676, encoded by Slc22a19.
- Nonadecanoylcarnitine [cytoplasm] + L-Carnitine [mitochondrion] + 4.52644 prot_Q9Z306 [cytoplasm] -> Nonadecanoylcarnitine [mitochondrion] + L-Carnitine [cytoplasm]. HMR 2676 (reversible), encoded by Slc22a4.
- Nonadecanoylcarnitine [mitochondrion] + L-Carnitine [cytoplasm] + 4.52644 prot_Q9Z306 [cytoplasm] -> Nonadecanoylcarnitine [cytoplasm] + L-Carnitine [mitochondrion]. HMR 2676, encoded by Slc22a4.
- Nonadecanoylcarnitine [cytoplasm] + L-Carnitine [mitochondrion] + 2.67639 prot_Q810T7 [cytoplasm] -> Nonadecanoylcarnitine [mitochondrion] + L-Carnitine [cytoplasm]. HMR 2676 (reversible), encoded by Slc22a30.
- Nonadecanoylcarnitine [mitochondrion] + L-Carnitine [cytoplasm] + 2.67639 prot_Q810T7 [cytoplasm] -> Nonadecanoylcarnitine [cytoplasm] + L-Carnitine [mitochondrion]. HMR 2676, encoded by Slc22a30.
- Nonadecanoylcarnitine [cytoplasm] + L-Carnitine [mitochondrion] + 11.9466 prot_Q8VDE6 [cytoplasm] -> Nonadecanoylcarnitine [mitochondrion] + L-Carnitine [cytoplasm]. HMR 2676 (reversible), encoded by Slc22a26.
- Nonadecanoylcarnitine [mitochondrion] + L-Carnitine [cytoplasm] + 11.9466 prot_Q8VDE6 [cytoplasm] -> Nonadecanoylcarnitine [cytoplasm] + L-Carnitine [mitochondrion]. HMR 2676, encoded by Slc22a26.
- Nonadecanoylcarnitine [cytoplasm] + L-Carnitine [mitochondrion] + 1.24268 prot_Q8BWE8 [cytoplasm] -> Nonadecanoylcarnitine [mitochondrion] + L-Carnitine [cytoplasm]. HMR 2676 (reversible), encoded by Slc22a28.
- Nonadecanoylcarnitine [mitochondrion] + L-Carnitine [cytoplasm] + 1.24268 prot_Q8BWE8 [cytoplasm] -> Nonadecanoylcarnitine [cytoplasm] + L-Carnitine [mitochondrion]. HMR 2676, encoded by Slc22a28.
- Nonadecanoylcarnitine [cytoplasm] + L-Carnitine [mitochondrion] + 3.40257 prot_Q76M72 [cytoplasm] -> Nonadecanoylcarnitine [mitochondrion] + L-Carnitine [cytoplasm]. HMR 2676 (reversible), encoded by Slc22a27.
- Nonadecanoylcarnitine [mitochondrion] + L-Carnitine [cytoplasm] + 3.40257 prot_Q76M72 [cytoplasm] -> Nonadecanoylcarnitine [cytoplasm] + L-Carnitine [mitochondrion]. HMR 2676, encoded by Slc22a27.
- Nonadecanoylcarnitine [cytoplasm] + L-Carnitine [mitochondrion] + 1.49338 prot_A0JNU1 [cytoplasm] -> Nonadecanoylcarnitine [mitochondrion] + L-Carnitine [cytoplasm]. HMR 2676 (reversible), encoded by Slc22a29.
- Nonadecanoylcarnitine [mitochondrion] + L-Carnitine [cytoplasm] + 1.49338 prot_A0JNU1 [cytoplasm] -> Nonadecanoylcarnitine [cytoplasm] + L-Carnitine [mitochondrion]. HMR 2676, encoded by Slc22a29.
- Nonadecanoylcarnitine [cytoplasm] + L-Carnitine [mitochondrion] + 17.9012 prot_A0A3B2WB35 [cytoplasm] -> Nonadecanoylcarnitine [mitochondrion] + L-Carnitine [cytoplasm]. HMR 2676 (reversible), encoded by Slc22a1.
- Nonadecanoylcarnitine [mitochondrion] + L-Carnitine [cytoplasm] + 17.9012 prot_A0A3B2WB35 [cytoplasm] -> Nonadecanoylcarnitine [cytoplasm] + L-Carnitine [mitochondrion]. HMR 2676, encoded by Slc22a1.
- Nonadecanoylcarnitine [cytoplasm] + L-Carnitine [mitochondrion] + 4.70325 prot_Q7TPW6 [cytoplasm] -> Nonadecanoylcarnitine [mitochondrion] + L-Carnitine [cytoplasm]. HMR 2676 (reversible), encoded by Slc25a20.
- Nonadecanoylcarnitine [mitochondrion] + L-Carnitine [cytoplasm] + 4.70325 prot_Q7TPW6 [cytoplasm] -> Nonadecanoylcarnitine [cytoplasm] + L-Carnitine [mitochondrion]. HMR 2676, encoded by Slc25a20.
- Nonadecanoylcarnitine [cytoplasm] + L-Carnitine [mitochondrion] + 0.415778 prot_Q8BL03 [cytoplasm] -> Nonadecanoylcarnitine [mitochondrion] + L-Carnitine [cytoplasm]. HMR 2676 (reversible), encoded by Slc25a29.
- Nonadecanoylcarnitine [mitochondrion] + L-Carnitine [cytoplasm] + 0.415778 prot_Q8BL03 [cytoplasm] -> Nonadecanoylcarnitine [cytoplasm] + L-Carnitine [mitochondrion]. HMR 2676, encoded by Slc25a29.
- Nonadecanoyl Coenzyme A [mitochondrion] + L-Carnitine [mitochondrion] + 0.195369 prot_H7BX88 [cytoplasm] -> Nonadecanoylcarnitine [mitochondrion] + CoA [mitochondrion]. Carnitine O-Acetyltransferase (reversible), encoded by Crat.
- Nonadecanoylcarnitine [mitochondrion] + CoA [mitochondrion] + 0.195369 prot_H7BX88 [cytoplasm] -> Nonadecanoyl Coenzyme A [mitochondrion] + L-Carnitine [mitochondrion]. Carnitine O-Acetyltransferase, encoded by Crat.
- Nonadecanoyl Coenzyme A [mitochondrion] + L-Carnitine [mitochondrion] + 0.0132414 prot_A2A8E7 [cytoplasm] -> Nonadecanoylcarnitine [mitochondrion] + CoA [mitochondrion]. Carnitine O-Acetyltransferase (reversible), encoded by Cpt2.
- Nonadecanoylcarnitine [mitochondrion] + CoA [mitochondrion] + 0.0132414 prot_A2A8E7 [cytoplasm] -> Nonadecanoyl Coenzyme A [mitochondrion] + L-Carnitine [mitochondrion]. Carnitine O-Acetyltransferase, encoded by Cpt2.
- Eicosanoylcarnitine [cytoplasm] + L-Carnitine [mitochondrion] + 7.79001 prot_Q8VCA0 [cytoplasm] -> Eicosanoylcarnitine [mitochondrion] + L-Carnitine [cytoplasm]. HMR 2679 (reversible), encoded by Slc22a19.
- Eicosanoylcarnitine [mitochondrion] + L-Carnitine [cytoplasm] + 7.79001 prot_Q8VCA0 [cytoplasm] -> Eicosanoylcarnitine [cytoplasm] + L-Carnitine [mitochondrion]. HMR 2679, encoded by Slc22a19.
- Eicosanoylcarnitine [cytoplasm] + L-Carnitine [mitochondrion] + 4.52644 prot_Q9Z306 [cytoplasm] -> Eicosanoylcarnitine [mitochondrion] + L-Carnitine [cytoplasm]. HMR 2679 (reversible), encoded by Slc22a4.
- Eicosanoylcarnitine [mitochondrion] + L-Carnitine [cytoplasm] + 4.52644 prot_Q9Z306 [cytoplasm] -> Eicosanoylcarnitine [cytoplasm] + L-Carnitine [mitochondrion]. HMR 2679, encoded by Slc22a4.
- Eicosanoylcarnitine [cytoplasm] + L-Carnitine [mitochondrion] + 2.66566 prot_Q810T7 [cytoplasm] -> Eicosanoylcarnitine [mitochondrion] + L-Carnitine [cytoplasm]. HMR 2679 (reversible), encoded by Slc22a30.
- Eicosanoylcarnitine [mitochondrion] + L-Carnitine [cytoplasm] + 2.66566 prot_Q810T7 [cytoplasm] -> Eicosanoylcarnitine [cytoplasm] + L-Carnitine [mitochondrion]. HMR 2679, encoded by Slc22a30.
- Eicosanoylcarnitine [cytoplasm] + L-Carnitine [mitochondrion] + 12.1321 prot_Q8VDE6 [cytoplasm] -> Eicosanoylcarnitine [mitochondrion] + L-Carnitine [cytoplasm]. HMR 2679 (reversible), encoded by Slc22a26.
- Eicosanoylcarnitine [mitochondrion] + L-Carnitine [cytoplasm] + 12.1321 prot_Q8VDE6 [cytoplasm] -> Eicosanoylcarnitine [cytoplasm] + L-Carnitine [mitochondrion]. HMR 2679, encoded by Slc22a26.
- Eicosanoylcarnitine [cytoplasm] + L-Carnitine [mitochondrion] + 1.24268 prot_Q8BWE8 [cytoplasm] -> Eicosanoylcarnitine [mitochondrion] + L-Carnitine [cytoplasm]. HMR 2679 (reversible), encoded by Slc22a28.
- Eicosanoylcarnitine [mitochondrion] + L-Carnitine [cytoplasm] + 1.24268 prot_Q8BWE8 [cytoplasm] -> Eicosanoylcarnitine [cytoplasm] + L-Carnitine [mitochondrion]. HMR 2679, encoded by Slc22a28.
- Eicosanoylcarnitine [cytoplasm] + L-Carnitine [mitochondrion] + 3.38886 prot_Q76M72 [cytoplasm] -> Eicosanoylcarnitine [mitochondrion] + L-Carnitine [cytoplasm]. HMR 2679 (reversible), encoded by Slc22a27.
- Eicosanoylcarnitine [mitochondrion] + L-Carnitine [cytoplasm] + 3.38886 prot_Q76M72 [cytoplasm] -> Eicosanoylcarnitine [cytoplasm] + L-Carnitine [mitochondrion]. HMR 2679, encoded by Slc22a27.
- Eicosanoylcarnitine [cytoplasm] + L-Carnitine [mitochondrion] + 1.49338 prot_A0JNU1 [cytoplasm] -> Eicosanoylcarnitine [mitochondrion] + L-Carnitine [cytoplasm]. HMR 2679 (reversible), encoded by Slc22a29.
- Eicosanoylcarnitine [mitochondrion] + L-Carnitine [cytoplasm] + 1.49338 prot_A0JNU1 [cytoplasm] -> Eicosanoylcarnitine [cytoplasm] + L-Carnitine [mitochondrion]. HMR 2679, encoded by Slc22a29.
- Eicosanoylcarnitine [cytoplasm] + L-Carnitine [mitochondrion] + 18.0825 prot_A0A3B2WB35 [cytoplasm] -> Eicosanoylcarnitine [mitochondrion] + L-Carnitine [cytoplasm]. HMR 2679 (reversible), encoded by Slc22a1.
- Eicosanoylcarnitine [mitochondrion] + L-Carnitine [cytoplasm] + 18.0825 prot_A0A3B2WB35 [cytoplasm] -> Eicosanoylcarnitine [cytoplasm] + L-Carnitine [mitochondrion]. HMR 2679, encoded by Slc22a1.
- Eicosanoylcarnitine [cytoplasm] + L-Carnitine [mitochondrion] + 4.76839 prot_Q7TPW6 [cytoplasm] -> Eicosanoylcarnitine [mitochondrion] + L-Carnitine [cytoplasm]. HMR 2679 (reversible), encoded by Slc25a20.
- Eicosanoylcarnitine [mitochondrion] + L-Carnitine [cytoplasm] + 4.76839 prot_Q7TPW6 [cytoplasm] -> Eicosanoylcarnitine [cytoplasm] + L-Carnitine [mitochondrion]. HMR 2679, encoded by Slc25a20.
- Eicosanoylcarnitine [cytoplasm] + L-Carnitine [mitochondrion] + 0.415778 prot_Q8BL03 [cytoplasm] -> Eicosanoylcarnitine [mitochondrion] + L-Carnitine [cytoplasm]. HMR 2679 (reversible), encoded by Slc25a29.
- Eicosanoylcarnitine [mitochondrion] + L-Carnitine [cytoplasm] + 0.415778 prot_Q8BL03 [cytoplasm] -> Eicosanoylcarnitine [cytoplasm] + L-Carnitine [mitochondrion]. HMR 2679, encoded by Slc25a29.
- Eicosenoylcarnitine(7) [cytoplasm] + L-Carnitine [mitochondrion] + 7.81775 prot_Q8VCA0 [cytoplasm] -> Eicosenoylcarnitine(7) [mitochondrion] + L-Carnitine [cytoplasm]. HMR 2682 (reversible), encoded by Slc22a19.
- Eicosenoylcarnitine(7) [mitochondrion] + L-Carnitine [cytoplasm] + 7.81775 prot_Q8VCA0 [cytoplasm] -> Eicosenoylcarnitine(7) [cytoplasm] + L-Carnitine [mitochondrion]. HMR 2682, encoded by Slc22a19.
- Eicosenoylcarnitine(7) [cytoplasm] + L-Carnitine [mitochondrion] + 4.52644 prot_Q9Z306 [cytoplasm] -> Eicosenoylcarnitine(7) [mitochondrion] + L-Carnitine [cytoplasm]. HMR 2682 (reversible), encoded by Slc22a4.
- Eicosenoylcarnitine(7) [mitochondrion] + L-Carnitine [cytoplasm] + 4.52644 prot_Q9Z306 [cytoplasm] -> Eicosenoylcarnitine(7) [cytoplasm] + L-Carnitine [mitochondrion]. HMR 2682, encoded by Slc22a4.
- Eicosenoylcarnitine(7) [cytoplasm] + L-Carnitine [mitochondrion] + 3.09369 prot_Q810T7 [cytoplasm] -> Eicosenoylcarnitine(7) [mitochondrion] + L-Carnitine [cytoplasm]. HMR 2682 (reversible), encoded by Slc22a30.
- Eicosenoylcarnitine(7) [mitochondrion] + L-Carnitine [cytoplasm] + 3.09369 prot_Q810T7 [cytoplasm] -> Eicosenoylcarnitine(7) [cytoplasm] + L-Carnitine [mitochondrion]. HMR 2682, encoded by Slc22a30.
- Eicosenoylcarnitine(7) [cytoplasm] + L-Carnitine [mitochondrion] + 13.5719 prot_Q8VDE6 [cytoplasm] -> Eicosenoylcarnitine(7) [mitochondrion] + L-Carnitine [cytoplasm]. HMR 2682 (reversible), encoded by Slc22a26.
- Eicosenoylcarnitine(7) [mitochondrion] + L-Carnitine [cytoplasm] + 13.5719 prot_Q8VDE6 [cytoplasm] -> Eicosenoylcarnitine(7) [cytoplasm] + L-Carnitine [mitochondrion]. HMR 2682, encoded by Slc22a26.
- Eicosenoylcarnitine(7) [cytoplasm] + L-Carnitine [mitochondrion] + 1.24268 prot_Q8BWE8 [cytoplasm] -> Eicosenoylcarnitine(7) [mitochondrion] + L-Carnitine [cytoplasm]. HMR 2682 (reversible), encoded by Slc22a28.
- Eicosenoylcarnitine(7) [mitochondrion] + L-Carnitine [cytoplasm] + 1.24268 prot_Q8BWE8 [cytoplasm] -> Eicosenoylcarnitine(7) [cytoplasm] + L-Carnitine [mitochondrion]. HMR 2682, encoded by Slc22a28.
- Eicosenoylcarnitine(7) [cytoplasm] + L-Carnitine [mitochondrion] + 3.94468 prot_Q76M72 [cytoplasm] -> Eicosenoylcarnitine(7) [mitochondrion] + L-Carnitine [cytoplasm]. HMR 2682 (reversible), encoded by Slc22a27.
- Eicosenoylcarnitine(7) [mitochondrion] + L-Carnitine [cytoplasm] + 3.94468 prot_Q76M72 [cytoplasm] -> Eicosenoylcarnitine(7) [cytoplasm] + L-Carnitine [mitochondrion]. HMR 2682, encoded by Slc22a27.
- Eicosenoylcarnitine(7) [cytoplasm] + L-Carnitine [mitochondrion] + 1.49338 prot_A0JNU1 [cytoplasm] -> Eicosenoylcarnitine(7) [mitochondrion] + L-Carnitine [cytoplasm]. HMR 2682 (reversible), encoded by Slc22a29.
- Eicosenoylcarnitine(7) [mitochondrion] + L-Carnitine [cytoplasm] + 1.49338 prot_A0JNU1 [cytoplasm] -> Eicosenoylcarnitine(7) [cytoplasm] + L-Carnitine [mitochondrion]. HMR 2682, encoded by Slc22a29.
- Eicosenoylcarnitine(7) [cytoplasm] + L-Carnitine [mitochondrion] + 25.5549 prot_A0A3B2WB35 [cytoplasm] -> Eicosenoylcarnitine(7) [mitochondrion] + L-Carnitine [cytoplasm]. HMR 2682 (reversible), encoded by Slc22a1.
- Eicosenoylcarnitine(7) [mitochondrion] + L-Carnitine [cytoplasm] + 25.5549 prot_A0A3B2WB35 [cytoplasm] -> Eicosenoylcarnitine(7) [cytoplasm] + L-Carnitine [mitochondrion]. HMR 2682, encoded by Slc22a1.
- Eicosenoylcarnitine(7) [cytoplasm] + L-Carnitine [mitochondrion] + 5.36892 prot_Q7TPW6 [cytoplasm] -> Eicosenoylcarnitine(7) [mitochondrion] + L-Carnitine [cytoplasm]. HMR 2682 (reversible), encoded by Slc25a20.
- Eicosenoylcarnitine(7) [mitochondrion] + L-Carnitine [cytoplasm] + 5.36892 prot_Q7TPW6 [cytoplasm] -> Eicosenoylcarnitine(7) [cytoplasm] + L-Carnitine [mitochondrion]. HMR 2682, encoded by Slc25a20.
- Eicosenoylcarnitine(7) [cytoplasm] + L-Carnitine [mitochondrion] + 0.415778 prot_Q8BL03 [cytoplasm] -> Eicosenoylcarnitine(7) [mitochondrion] + L-Carnitine [cytoplasm]. HMR 2682 (reversible), encoded by Slc25a29.
- Eicosenoylcarnitine(7) [mitochondrion] + L-Carnitine [cytoplasm] + 0.415778 prot_Q8BL03 [cytoplasm] -> Eicosenoylcarnitine(7) [cytoplasm] + L-Carnitine [mitochondrion]. HMR 2682, encoded by Slc25a29.
- 13Z-Eicosenoyl Coenzyme A [mitochondrion] + L-Carnitine [mitochondrion] + 0.195369 prot_H7BX88 [cytoplasm] -> Eicosenoylcarnitine(7) [mitochondrion] + CoA [mitochondrion]. Carnitine O-Acetyltransferase, encoded by Crat.
- Eicosenoylcarnitine(7) [mitochondrion] + CoA [mitochondrion] + 0.195369 prot_H7BX88 [cytoplasm] -> 13Z-Eicosenoyl Coenzyme A [mitochondrion] + L-Carnitine [mitochondrion]. Carnitine O-Acetyltransferase (reversible), encoded by Crat.
- 13Z-Eicosenoyl Coenzyme A [mitochondrion] + L-Carnitine [mitochondrion] + 0.0132414 prot_A2A8E7 [cytoplasm] -> Eicosenoylcarnitine(7) [mitochondrion] + CoA [mitochondrion]. Carnitine O-Acetyltransferase, encoded by Cpt2.
- Eicosenoylcarnitine(7) [mitochondrion] + CoA [mitochondrion] + 0.0132414 prot_A2A8E7 [cytoplasm] -> 13Z-Eicosenoyl Coenzyme A [mitochondrion] + L-Carnitine [mitochondrion]. Carnitine O-Acetyltransferase (reversible), encoded by Cpt2.
- Eicosenoylcarnitine(9) [cytoplasm] + L-Carnitine [mitochondrion] + 7.81775 prot_Q8VCA0 [cytoplasm] -> Eicosenoylcarnitine(9) [mitochondrion] + L-Carnitine [cytoplasm]. HMR 2685 (reversible), encoded by Slc22a19.
- Eicosenoylcarnitine(9) [mitochondrion] + L-Carnitine [cytoplasm] + 7.81775 prot_Q8VCA0 [cytoplasm] -> Eicosenoylcarnitine(9) [cytoplasm] + L-Carnitine [mitochondrion]. HMR 2685, encoded by Slc22a19.
- Eicosenoylcarnitine(9) [cytoplasm] + L-Carnitine [mitochondrion] + 4.52644 prot_Q9Z306 [cytoplasm] -> Eicosenoylcarnitine(9) [mitochondrion] + L-Carnitine [cytoplasm]. HMR 2685 (reversible), encoded by Slc22a4.
- Eicosenoylcarnitine(9) [mitochondrion] + L-Carnitine [cytoplasm] + 4.52644 prot_Q9Z306 [cytoplasm] -> Eicosenoylcarnitine(9) [cytoplasm] + L-Carnitine [mitochondrion]. HMR 2685, encoded by Slc22a4.
- Eicosenoylcarnitine(9) [cytoplasm] + L-Carnitine [mitochondrion] + 3.09369 prot_Q810T7 [cytoplasm] -> Eicosenoylcarnitine(9) [mitochondrion] + L-Carnitine [cytoplasm]. HMR 2685 (reversible), encoded by Slc22a30.
- Eicosenoylcarnitine(9) [mitochondrion] + L-Carnitine [cytoplasm] + 3.09369 prot_Q810T7 [cytoplasm] -> Eicosenoylcarnitine(9) [cytoplasm] + L-Carnitine [mitochondrion]. HMR 2685, encoded by Slc22a30.
- Eicosenoylcarnitine(9) [cytoplasm] + L-Carnitine [mitochondrion] + 13.5719 prot_Q8VDE6 [cytoplasm] -> Eicosenoylcarnitine(9) [mitochondrion] + L-Carnitine [cytoplasm]. HMR 2685 (reversible), encoded by Slc22a26.
- Eicosenoylcarnitine(9) [mitochondrion] + L-Carnitine [cytoplasm] + 13.5719 prot_Q8VDE6 [cytoplasm] -> Eicosenoylcarnitine(9) [cytoplasm] + L-Carnitine [mitochondrion]. HMR 2685, encoded by Slc22a26.
- Eicosenoylcarnitine(9) [cytoplasm] + L-Carnitine [mitochondrion] + 1.24268 prot_Q8BWE8 [cytoplasm] -> Eicosenoylcarnitine(9) [mitochondrion] + L-Carnitine [cytoplasm]. HMR 2685 (reversible), encoded by Slc22a28.
- Eicosenoylcarnitine(9) [mitochondrion] + L-Carnitine [cytoplasm] + 1.24268 prot_Q8BWE8 [cytoplasm] -> Eicosenoylcarnitine(9) [cytoplasm] + L-Carnitine [mitochondrion]. HMR 2685, encoded by Slc22a28.
- Eicosenoylcarnitine(9) [cytoplasm] + L-Carnitine [mitochondrion] + 3.94468 prot_Q76M72 [cytoplasm] -> Eicosenoylcarnitine(9) [mitochondrion] + L-Carnitine [cytoplasm]. HMR 2685 (reversible), encoded by Slc22a27.
- Eicosenoylcarnitine(9) [mitochondrion] + L-Carnitine [cytoplasm] + 3.94468 prot_Q76M72 [cytoplasm] -> Eicosenoylcarnitine(9) [cytoplasm] + L-Carnitine [mitochondrion]. HMR 2685, encoded by Slc22a27.
- Eicosenoylcarnitine(9) [cytoplasm] + L-Carnitine [mitochondrion] + 1.49338 prot_A0JNU1 [cytoplasm] -> Eicosenoylcarnitine(9) [mitochondrion] + L-Carnitine [cytoplasm]. HMR 2685 (reversible), encoded by Slc22a29.
- Eicosenoylcarnitine(9) [mitochondrion] + L-Carnitine [cytoplasm] + 1.49338 prot_A0JNU1 [cytoplasm] -> Eicosenoylcarnitine(9) [cytoplasm] + L-Carnitine [mitochondrion]. HMR 2685, encoded by Slc22a29.
- Eicosenoylcarnitine(9) [cytoplasm] + L-Carnitine [mitochondrion] + 25.5549 prot_A0A3B2WB35 [cytoplasm] -> Eicosenoylcarnitine(9) [mitochondrion] + L-Carnitine [cytoplasm]. HMR 2685 (reversible), encoded by Slc22a1.
- Eicosenoylcarnitine(9) [mitochondrion] + L-Carnitine [cytoplasm] + 25.5549 prot_A0A3B2WB35 [cytoplasm] -> Eicosenoylcarnitine(9) [cytoplasm] + L-Carnitine [mitochondrion]. HMR 2685, encoded by Slc22a1.
- Eicosenoylcarnitine(9) [cytoplasm] + L-Carnitine [mitochondrion] + 5.36892 prot_Q7TPW6 [cytoplasm] -> Eicosenoylcarnitine(9) [mitochondrion] + L-Carnitine [cytoplasm]. HMR 2685 (reversible), encoded by Slc25a20.
- Eicosenoylcarnitine(9) [mitochondrion] + L-Carnitine [cytoplasm] + 5.36892 prot_Q7TPW6 [cytoplasm] -> Eicosenoylcarnitine(9) [cytoplasm] + L-Carnitine [mitochondrion]. HMR 2685, encoded by Slc25a20.
- Eicosenoylcarnitine(9) [cytoplasm] + L-Carnitine [mitochondrion] + 0.415778 prot_Q8BL03 [cytoplasm] -> Eicosenoylcarnitine(9) [mitochondrion] + L-Carnitine [cytoplasm]. HMR 2685 (reversible), encoded by Slc25a29.
- Eicosenoylcarnitine(9) [mitochondrion] + L-Carnitine [cytoplasm] + 0.415778 prot_Q8BL03 [cytoplasm] -> Eicosenoylcarnitine(9) [cytoplasm] + L-Carnitine [mitochondrion]. HMR 2685, encoded by Slc25a29.
- 11Z-Eicosenoyl Coenzyme A [mitochondrion] + L-Carnitine [mitochondrion] + 0.195369 prot_H7BX88 [cytoplasm] -> Eicosenoylcarnitine(9) [mitochondrion] + CoA [mitochondrion]. Carnitine O-Acetyltransferase, encoded by Crat.
- Eicosenoylcarnitine(9) [mitochondrion] + CoA [mitochondrion] + 0.195369 prot_H7BX88 [cytoplasm] -> 11Z-Eicosenoyl Coenzyme A [mitochondrion] + L-Carnitine [mitochondrion]. Carnitine O-Acetyltransferase (reversible), encoded by Crat.
- 11Z-Eicosenoyl Coenzyme A [mitochondrion] + L-Carnitine [mitochondrion] + 0.0132414 prot_A2A8E7 [cytoplasm] -> Eicosenoylcarnitine(9) [mitochondrion] + CoA [mitochondrion]. Carnitine O-Acetyltransferase, encoded by Cpt2.
- Eicosenoylcarnitine(9) [mitochondrion] + CoA [mitochondrion] + 0.0132414 prot_A2A8E7 [cytoplasm] -> 11Z-Eicosenoyl Coenzyme A [mitochondrion] + L-Carnitine [mitochondrion]. Carnitine O-Acetyltransferase (reversible), encoded by Cpt2.
- Eicosenoylcarnitine(11) [cytoplasm] + L-Carnitine [mitochondrion] + 7.81775 prot_Q8VCA0 [cytoplasm] -> Eicosenoylcarnitine(11) [mitochondrion] + L-Carnitine [cytoplasm]. HMR 2688 (reversible), encoded by Slc22a19.
- Eicosenoylcarnitine(11) [mitochondrion] + L-Carnitine [cytoplasm] + 7.81775 prot_Q8VCA0 [cytoplasm] -> Eicosenoylcarnitine(11) [cytoplasm] + L-Carnitine [mitochondrion]. HMR 2688, encoded by Slc22a19.
- Eicosenoylcarnitine(11) [cytoplasm] + L-Carnitine [mitochondrion] + 4.52644 prot_Q9Z306 [cytoplasm] -> Eicosenoylcarnitine(11) [mitochondrion] + L-Carnitine [cytoplasm]. HMR 2688 (reversible), encoded by Slc22a4.
- Eicosenoylcarnitine(11) [mitochondrion] + L-Carnitine [cytoplasm] + 4.52644 prot_Q9Z306 [cytoplasm] -> Eicosenoylcarnitine(11) [cytoplasm] + L-Carnitine [mitochondrion]. HMR 2688, encoded by Slc22a4.
- Eicosenoylcarnitine(11) [cytoplasm] + L-Carnitine [mitochondrion] + 3.09369 prot_Q810T7 [cytoplasm] -> Eicosenoylcarnitine(11) [mitochondrion] + L-Carnitine [cytoplasm]. HMR 2688 (reversible), encoded by Slc22a30.
- Eicosenoylcarnitine(11) [mitochondrion] + L-Carnitine [cytoplasm] + 3.09369 prot_Q810T7 [cytoplasm] -> Eicosenoylcarnitine(11) [cytoplasm] + L-Carnitine [mitochondrion]. HMR 2688, encoded by Slc22a30.
- Eicosenoylcarnitine(11) [cytoplasm] + L-Carnitine [mitochondrion] + 13.5719 prot_Q8VDE6 [cytoplasm] -> Eicosenoylcarnitine(11) [mitochondrion] + L-Carnitine [cytoplasm]. HMR 2688 (reversible), encoded by Slc22a26.
- Eicosenoylcarnitine(11) [mitochondrion] + L-Carnitine [cytoplasm] + 13.5719 prot_Q8VDE6 [cytoplasm] -> Eicosenoylcarnitine(11) [cytoplasm] + L-Carnitine [mitochondrion]. HMR 2688, encoded by Slc22a26.
- Eicosenoylcarnitine(11) [cytoplasm] + L-Carnitine [mitochondrion] + 1.24268 prot_Q8BWE8 [cytoplasm] -> Eicosenoylcarnitine(11) [mitochondrion] + L-Carnitine [cytoplasm]. HMR 2688 (reversible), encoded by Slc22a28.
- Eicosenoylcarnitine(11) [mitochondrion] + L-Carnitine [cytoplasm] + 1.24268 prot_Q8BWE8 [cytoplasm] -> Eicosenoylcarnitine(11) [cytoplasm] + L-Carnitine [mitochondrion]. HMR 2688, encoded by Slc22a28.
- Eicosenoylcarnitine(11) [cytoplasm] + L-Carnitine [mitochondrion] + 3.94468 prot_Q76M72 [cytoplasm] -> Eicosenoylcarnitine(11) [mitochondrion] + L-Carnitine [cytoplasm]. HMR 2688 (reversible), encoded by Slc22a27.
- Eicosenoylcarnitine(11) [mitochondrion] + L-Carnitine [cytoplasm] + 3.94468 prot_Q76M72 [cytoplasm] -> Eicosenoylcarnitine(11) [cytoplasm] + L-Carnitine [mitochondrion]. HMR 2688, encoded by Slc22a27.
- Eicosenoylcarnitine(11) [cytoplasm] + L-Carnitine [mitochondrion] + 1.49338 prot_A0JNU1 [cytoplasm] -> Eicosenoylcarnitine(11) [mitochondrion] + L-Carnitine [cytoplasm]. HMR 2688 (reversible), encoded by Slc22a29.
- Eicosenoylcarnitine(11) [mitochondrion] + L-Carnitine [cytoplasm] + 1.49338 prot_A0JNU1 [cytoplasm] -> Eicosenoylcarnitine(11) [cytoplasm] + L-Carnitine [mitochondrion]. HMR 2688, encoded by Slc22a29.
- Eicosenoylcarnitine(11) [cytoplasm] + L-Carnitine [mitochondrion] + 25.5549 prot_A0A3B2WB35 [cytoplasm] -> Eicosenoylcarnitine(11) [mitochondrion] + L-Carnitine [cytoplasm]. HMR 2688 (reversible), encoded by Slc22a1.
- Eicosenoylcarnitine(11) [mitochondrion] + L-Carnitine [cytoplasm] + 25.5549 prot_A0A3B2WB35 [cytoplasm] -> Eicosenoylcarnitine(11) [cytoplasm] + L-Carnitine [mitochondrion]. HMR 2688, encoded by Slc22a1.
- Eicosenoylcarnitine(11) [cytoplasm] + L-Carnitine [mitochondrion] + 5.36892 prot_Q7TPW6 [cytoplasm] -> Eicosenoylcarnitine(11) [mitochondrion] + L-Carnitine [cytoplasm]. HMR 2688 (reversible), encoded by Slc25a20.
- Eicosenoylcarnitine(11) [mitochondrion] + L-Carnitine [cytoplasm] + 5.36892 prot_Q7TPW6 [cytoplasm] -> Eicosenoylcarnitine(11) [cytoplasm] + L-Carnitine [mitochondrion]. HMR 2688, encoded by Slc25a20.
- Eicosenoylcarnitine(11) [cytoplasm] + L-Carnitine [mitochondrion] + 0.415778 prot_Q8BL03 [cytoplasm] -> Eicosenoylcarnitine(11) [mitochondrion] + L-Carnitine [cytoplasm]. HMR 2688 (reversible), encoded by Slc25a29.
- Eicosenoylcarnitine(11) [mitochondrion] + L-Carnitine [cytoplasm] + 0.415778 prot_Q8BL03 [cytoplasm] -> Eicosenoylcarnitine(11) [cytoplasm] + L-Carnitine [mitochondrion]. HMR 2688, encoded by Slc25a29.
- 9Z-Eicosenoyl Coenzyme A [mitochondrion] + L-Carnitine [mitochondrion] + 0.195369 prot_H7BX88 [cytoplasm] -> Eicosenoylcarnitine(11) [mitochondrion] + CoA [mitochondrion]. Carnitine O-Acetyltransferase, encoded by Crat.
- Eicosenoylcarnitine(11) [mitochondrion] + CoA [mitochondrion] + 0.195369 prot_H7BX88 [cytoplasm] -> 9Z-Eicosenoyl Coenzyme A [mitochondrion] + L-Carnitine [mitochondrion]. Carnitine O-Acetyltransferase (reversible), encoded by Crat.
- 9Z-Eicosenoyl Coenzyme A [mitochondrion] + L-Carnitine [mitochondrion] + 0.0132414 prot_A2A8E7 [cytoplasm] -> Eicosenoylcarnitine(11) [mitochondrion] + CoA [mitochondrion]. Carnitine O-Acetyltransferase, encoded by Cpt2.
- Eicosenoylcarnitine(11) [mitochondrion] + CoA [mitochondrion] + 0.0132414 prot_A2A8E7 [cytoplasm] -> 9Z-Eicosenoyl Coenzyme A [mitochondrion] + L-Carnitine [mitochondrion]. Carnitine O-Acetyltransferase (reversible), encoded by Cpt2.
- 8Z,11Z-Eicosadienoylcarnitine [cytoplasm] + L-Carnitine [mitochondrion] + 7.81775 prot_Q8VCA0 [cytoplasm] -> 8Z,11Z-Eicosadienoylcarnitine [mitochondrion] + L-Carnitine [cytoplasm]. HMR 2691, encoded by Slc22a19.
- 8Z,11Z-Eicosadienoylcarnitine [mitochondrion] + L-Carnitine [cytoplasm] + 7.81775 prot_Q8VCA0 [cytoplasm] -> 8Z,11Z-Eicosadienoylcarnitine [cytoplasm] + L-Carnitine [mitochondrion]. HMR 2691 (reversible), encoded by Slc22a19.
- 8Z,11Z-Eicosadienoylcarnitine [cytoplasm] + L-Carnitine [mitochondrion] + 4.52644 prot_Q9Z306 [cytoplasm] -> 8Z,11Z-Eicosadienoylcarnitine [mitochondrion] + L-Carnitine [cytoplasm]. HMR 2691, encoded by Slc22a4.
- 8Z,11Z-Eicosadienoylcarnitine [mitochondrion] + L-Carnitine [cytoplasm] + 4.52644 prot_Q9Z306 [cytoplasm] -> 8Z,11Z-Eicosadienoylcarnitine [cytoplasm] + L-Carnitine [mitochondrion]. HMR 2691 (reversible), encoded by Slc22a4.
- 8Z,11Z-Eicosadienoylcarnitine [cytoplasm] + L-Carnitine [mitochondrion] + 3.09369 prot_Q810T7 [cytoplasm] -> 8Z,11Z-Eicosadienoylcarnitine [mitochondrion] + L-Carnitine [cytoplasm]. HMR 2691, encoded by Slc22a30.
- 8Z,11Z-Eicosadienoylcarnitine [mitochondrion] + L-Carnitine [cytoplasm] + 3.09369 prot_Q810T7 [cytoplasm] -> 8Z,11Z-Eicosadienoylcarnitine [cytoplasm] + L-Carnitine [mitochondrion]. HMR 2691 (reversible), encoded by Slc22a30.
- 8Z,11Z-Eicosadienoylcarnitine [cytoplasm] + L-Carnitine [mitochondrion] + 13.5719 prot_Q8VDE6 [cytoplasm] -> 8Z,11Z-Eicosadienoylcarnitine [mitochondrion] + L-Carnitine [cytoplasm]. HMR 2691, encoded by Slc22a26.
- 8Z,11Z-Eicosadienoylcarnitine [mitochondrion] + L-Carnitine [cytoplasm] + 13.5719 prot_Q8VDE6 [cytoplasm] -> 8Z,11Z-Eicosadienoylcarnitine [cytoplasm] + L-Carnitine [mitochondrion]. HMR 2691 (reversible), encoded by Slc22a26.
- 8Z,11Z-Eicosadienoylcarnitine [cytoplasm] + L-Carnitine [mitochondrion] + 1.24268 prot_Q8BWE8 [cytoplasm] -> 8Z,11Z-Eicosadienoylcarnitine [mitochondrion] + L-Carnitine [cytoplasm]. HMR 2691, encoded by Slc22a28.
- 8Z,11Z-Eicosadienoylcarnitine [mitochondrion] + L-Carnitine [cytoplasm] + 1.24268 prot_Q8BWE8 [cytoplasm] -> 8Z,11Z-Eicosadienoylcarnitine [cytoplasm] + L-Carnitine [mitochondrion]. HMR 2691 (reversible), encoded by Slc22a28.
- 8Z,11Z-Eicosadienoylcarnitine [cytoplasm] + L-Carnitine [mitochondrion] + 3.94468 prot_Q76M72 [cytoplasm] -> 8Z,11Z-Eicosadienoylcarnitine [mitochondrion] + L-Carnitine [cytoplasm]. HMR 2691, encoded by Slc22a27.
- 8Z,11Z-Eicosadienoylcarnitine [mitochondrion] + L-Carnitine [cytoplasm] + 3.94468 prot_Q76M72 [cytoplasm] -> 8Z,11Z-Eicosadienoylcarnitine [cytoplasm] + L-Carnitine [mitochondrion]. HMR 2691 (reversible), encoded by Slc22a27.
- 8Z,11Z-Eicosadienoylcarnitine [cytoplasm] + L-Carnitine [mitochondrion] + 1.49338 prot_A0JNU1 [cytoplasm] -> 8Z,11Z-Eicosadienoylcarnitine [mitochondrion] + L-Carnitine [cytoplasm]. HMR 2691, encoded by Slc22a29.
- 8Z,11Z-Eicosadienoylcarnitine [mitochondrion] + L-Carnitine [cytoplasm] + 1.49338 prot_A0JNU1 [cytoplasm] -> 8Z,11Z-Eicosadienoylcarnitine [cytoplasm] + L-Carnitine [mitochondrion]. HMR 2691 (reversible), encoded by Slc22a29.
- 8Z,11Z-Eicosadienoylcarnitine [cytoplasm] + L-Carnitine [mitochondrion] + 25.5549 prot_A0A3B2WB35 [cytoplasm] -> 8Z,11Z-Eicosadienoylcarnitine [mitochondrion] + L-Carnitine [cytoplasm]. HMR 2691, encoded by Slc22a1.
- 8Z,11Z-Eicosadienoylcarnitine [mitochondrion] + L-Carnitine [cytoplasm] + 25.5549 prot_A0A3B2WB35 [cytoplasm] -> 8Z,11Z-Eicosadienoylcarnitine [cytoplasm] + L-Carnitine [mitochondrion]. HMR 2691 (reversible), encoded by Slc22a1.
- 8Z,11Z-Eicosadienoylcarnitine [cytoplasm] + L-Carnitine [mitochondrion] + 5.36892 prot_Q7TPW6 [cytoplasm] -> 8Z,11Z-Eicosadienoylcarnitine [mitochondrion] + L-Carnitine [cytoplasm]. HMR 2691, encoded by Slc25a20.
- 8Z,11Z-Eicosadienoylcarnitine [mitochondrion] + L-Carnitine [cytoplasm] + 5.36892 prot_Q7TPW6 [cytoplasm] -> 8Z,11Z-Eicosadienoylcarnitine [cytoplasm] + L-Carnitine [mitochondrion]. HMR 2691 (reversible), encoded by Slc25a20.
- 8Z,11Z-Eicosadienoylcarnitine [cytoplasm] + L-Carnitine [mitochondrion] + 0.415778 prot_Q8BL03 [cytoplasm] -> 8Z,11Z-Eicosadienoylcarnitine [mitochondrion] + L-Carnitine [cytoplasm]. HMR 2691, encoded by Slc25a29.
- 8Z,11Z-Eicosadienoylcarnitine [mitochondrion] + L-Carnitine [cytoplasm] + 0.415778 prot_Q8BL03 [cytoplasm] -> 8Z,11Z-Eicosadienoylcarnitine [cytoplasm] + L-Carnitine [mitochondrion]. HMR 2691 (reversible), encoded by Slc25a29.
- 8Z,11Z-Eicosadienoyl Coenzyme A [mitochondrion] + L-Carnitine [mitochondrion] + 0.195369 prot_H7BX88 [cytoplasm] -> 8Z,11Z-Eicosadienoylcarnitine [mitochondrion] + CoA [mitochondrion]. Carnitine O-Acetyltransferase, encoded by Crat.
- 8Z,11Z-Eicosadienoylcarnitine [mitochondrion] + CoA [mitochondrion] + 0.195369 prot_H7BX88 [cytoplasm] -> 8Z,11Z-Eicosadienoyl Coenzyme A [mitochondrion] + L-Carnitine [mitochondrion]. Carnitine O-Acetyltransferase (reversible), encoded by Crat.
- 8Z,11Z-Eicosadienoyl Coenzyme A [mitochondrion] + L-Carnitine [mitochondrion] + 0.0132414 prot_A2A8E7 [cytoplasm] -> 8Z,11Z-Eicosadienoylcarnitine [mitochondrion] + CoA [mitochondrion]. Carnitine O-Acetyltransferase, encoded by Cpt2.
- 8Z,11Z-Eicosadienoylcarnitine [mitochondrion] + CoA [mitochondrion] + 0.0132414 prot_A2A8E7 [cytoplasm] -> 8Z,11Z-Eicosadienoyl Coenzyme A [mitochondrion] + L-Carnitine [mitochondrion]. Carnitine O-Acetyltransferase (reversible), encoded by Cpt2.
- 5Z,8Z,11Z-Eicosatrienoylcarnitine [cytoplasm] + L-Carnitine [mitochondrion] + 7.81775 prot_Q8VCA0 [cytoplasm] -> 5Z,8Z,11Z-Eicosatrienoylcarnitine [mitochondrion] + L-Carnitine [cytoplasm]. HMR 2695, encoded by Slc22a19.
- 5Z,8Z,11Z-Eicosatrienoylcarnitine [mitochondrion] + L-Carnitine [cytoplasm] + 7.81775 prot_Q8VCA0 [cytoplasm] -> 5Z,8Z,11Z-Eicosatrienoylcarnitine [cytoplasm] + L-Carnitine [mitochondrion]. HMR 2695 (reversible), encoded by Slc22a19.
- 5Z,8Z,11Z-Eicosatrienoylcarnitine [cytoplasm] + L-Carnitine [mitochondrion] + 4.52644 prot_Q9Z306 [cytoplasm] -> 5Z,8Z,11Z-Eicosatrienoylcarnitine [mitochondrion] + L-Carnitine [cytoplasm]. HMR 2695, encoded by Slc22a4.
- 5Z,8Z,11Z-Eicosatrienoylcarnitine [mitochondrion] + L-Carnitine [cytoplasm] + 4.52644 prot_Q9Z306 [cytoplasm] -> 5Z,8Z,11Z-Eicosatrienoylcarnitine [cytoplasm] + L-Carnitine [mitochondrion]. HMR 2695 (reversible), encoded by Slc22a4.
- 5Z,8Z,11Z-Eicosatrienoylcarnitine [cytoplasm] + L-Carnitine [mitochondrion] + 3.09369 prot_Q810T7 [cytoplasm] -> 5Z,8Z,11Z-Eicosatrienoylcarnitine [mitochondrion] + L-Carnitine [cytoplasm]. HMR 2695, encoded by Slc22a30.
- 5Z,8Z,11Z-Eicosatrienoylcarnitine [mitochondrion] + L-Carnitine [cytoplasm] + 3.09369 prot_Q810T7 [cytoplasm] -> 5Z,8Z,11Z-Eicosatrienoylcarnitine [cytoplasm] + L-Carnitine [mitochondrion]. HMR 2695 (reversible), encoded by Slc22a30.
- 5Z,8Z,11Z-Eicosatrienoylcarnitine [cytoplasm] + L-Carnitine [mitochondrion] + 13.5719 prot_Q8VDE6 [cytoplasm] -> 5Z,8Z,11Z-Eicosatrienoylcarnitine [mitochondrion] + L-Carnitine [cytoplasm]. HMR 2695, encoded by Slc22a26.
- 5Z,8Z,11Z-Eicosatrienoylcarnitine [mitochondrion] + L-Carnitine [cytoplasm] + 13.5719 prot_Q8VDE6 [cytoplasm] -> 5Z,8Z,11Z-Eicosatrienoylcarnitine [cytoplasm] + L-Carnitine [mitochondrion]. HMR 2695 (reversible), encoded by Slc22a26.
- 5Z,8Z,11Z-Eicosatrienoylcarnitine [cytoplasm] + L-Carnitine [mitochondrion] + 1.24268 prot_Q8BWE8 [cytoplasm] -> 5Z,8Z,11Z-Eicosatrienoylcarnitine [mitochondrion] + L-Carnitine [cytoplasm]. HMR 2695, encoded by Slc22a28.
- 5Z,8Z,11Z-Eicosatrienoylcarnitine [mitochondrion] + L-Carnitine [cytoplasm] + 1.24268 prot_Q8BWE8 [cytoplasm] -> 5Z,8Z,11Z-Eicosatrienoylcarnitine [cytoplasm] + L-Carnitine [mitochondrion]. HMR 2695 (reversible), encoded by Slc22a28.
- 5Z,8Z,11Z-Eicosatrienoylcarnitine [cytoplasm] + L-Carnitine [mitochondrion] + 3.94468 prot_Q76M72 [cytoplasm] -> 5Z,8Z,11Z-Eicosatrienoylcarnitine [mitochondrion] + L-Carnitine [cytoplasm]. HMR 2695, encoded by Slc22a27.
- 5Z,8Z,11Z-Eicosatrienoylcarnitine [mitochondrion] + L-Carnitine [cytoplasm] + 3.94468 prot_Q76M72 [cytoplasm] -> 5Z,8Z,11Z-Eicosatrienoylcarnitine [cytoplasm] + L-Carnitine [mitochondrion]. HMR 2695 (reversible), encoded by Slc22a27.
- 5Z,8Z,11Z-Eicosatrienoylcarnitine [cytoplasm] + L-Carnitine [mitochondrion] + 1.49338 prot_A0JNU1 [cytoplasm] -> 5Z,8Z,11Z-Eicosatrienoylcarnitine [mitochondrion] + L-Carnitine [cytoplasm]. HMR 2695, encoded by Slc22a29.
- 5Z,8Z,11Z-Eicosatrienoylcarnitine [mitochondrion] + L-Carnitine [cytoplasm] + 1.49338 prot_A0JNU1 [cytoplasm] -> 5Z,8Z,11Z-Eicosatrienoylcarnitine [cytoplasm] + L-Carnitine [mitochondrion]. HMR 2695 (reversible), encoded by Slc22a29.
- 5Z,8Z,11Z-Eicosatrienoylcarnitine [cytoplasm] + L-Carnitine [mitochondrion] + 25.5549 prot_A0A3B2WB35 [cytoplasm] -> 5Z,8Z,11Z-Eicosatrienoylcarnitine [mitochondrion] + L-Carnitine [cytoplasm]. HMR 2695, encoded by Slc22a1.
- 5Z,8Z,11Z-Eicosatrienoylcarnitine [mitochondrion] + L-Carnitine [cytoplasm] + 25.5549 prot_A0A3B2WB35 [cytoplasm] -> 5Z,8Z,11Z-Eicosatrienoylcarnitine [cytoplasm] + L-Carnitine [mitochondrion]. HMR 2695 (reversible), encoded by Slc22a1.
- 5Z,8Z,11Z-Eicosatrienoylcarnitine [cytoplasm] + L-Carnitine [mitochondrion] + 5.36892 prot_Q7TPW6 [cytoplasm] -> 5Z,8Z,11Z-Eicosatrienoylcarnitine [mitochondrion] + L-Carnitine [cytoplasm]. HMR 2695, encoded by Slc25a20.

Subsystem: Transport, mitochondrial